One subsystem of 767031.3 (emmamglass/PATHGENN), a genome-scale metabolic model of Prevotella denticola F0289: 5 reactions and 3 genes.
The model file names no subsystems; reactions are grouped by the subsystem or pathway that their identifiers have in BiGG, VMH, KEGG or MetaCyc, so a group may be only a fragment of its pathway.
Identifiers like thc:TCCBUS3UF1_17280 are KEGG genes, often of other species, which seem to stand in for this genome's matching genes.

- 2-Chloro-5-methyl-cis-dienelactone + H2O ⇌ 2-Chloro-5-methylmaleylacetate + H+ in the cytosol. Dienelactone Hydrolase (EC 3.1.1.45), encoded by thc:TCCBUS3UF1_17280 or mtai:Mtai_v1c03880.
- 3-Chloro-2-methylmaleylacetate + H+ → 3-Chloro-2-methyldienelactone + H2O in the cytosol. Dienelactone Hydrolase (EC 3.1.1.45), encoded by thc:TCCBUS3UF1_17280 or mtai:Mtai_v1c03880.
- Toluol + NADPH + O2 + H+ → o-Cresol + H2O + NADP in the cytosol. Toluene,NADPH:oxogen oxidoreductase (2-hydroxylating) (EC 1.14.13.7), encoded by psyg:AK825_07395.
- NADPH + O2 + H+ + o-Cresol → H2O + NADP + 3-Methylcatechol in the cytosol. o-Cresol,NADPH:oxogen oxidoreductase (2-hydroxylating) (EC 1.14.13.7), encoded by psyg:AK825_07395.
- H2O + NADP + p-Hydroxybenzaldehyde → NADPH + 2 H+ + 4-Hydroxybenzoate in the cytosol. 4-Hydroxybenzaldehyde:NADP+ oxidoreductase (EC 1.2.1.7), no gene assigned.

Subsystem: Toluene degradation